2702.453 (emmamglass/bacterialvaginosis_interactions): Transport
Organism: Gardnerella vaginalis
63 reactions.
The model file names no subsystems; reactions are grouped by the subsystem or pathway that their identifiers have in BiGG, VMH, KEGG or MetaCyc, so a group may be only a fragment of its pathway.

1. hydroxymethyldihydropterin transport (rxn38795_c)
   6-hydroxymethyl dihydropterin [extracellular] <-> 6-hydroxymethyl dihydropterin [cytosol]

2. rxn11316 (rxn11316_c)
   3-Methyl-2-oxobutanoate [extracellular] <-> 3-Methyl-2-oxobutanoate [cytosol]

3. fatty acid peroxisomal transport (rxn09842_c)
   tetracosanoate [extracellular] <-> tetracosanoate [cytosol]

4. Tetrathionate Reductase (rxn13752_c)
   Tetrathionate [extracellular] + methymenaquinol 7 [extracellular] <-> methylmenaquinone 7 [cytosol] + 2 H2S2O3 [cytosol]

5. Fe (III) Reductase (methylmenaquinone 7: 2H per 2 e-) (rxn13703_c)
   2 fe3 [extracellular] + methymenaquinol 7 [extracellular] <-> 2 H+ [cytosol] + 2 Fe2+ [cytosol] + methylmenaquinone 7 [cytosol]

6. Co(III) Reductase: S. oneidensis (rxn13679_c)
   2 Co3+ [extracellular] + methymenaquinol 7 [extracellular] <-> 2 H+ [cytosol] + 2 Co2+ [cytosol] + methylmenaquinone 7 [cytosol]

7. citrate transport in via Co complex (rxn05522_c)
   H+ [extracellular] + Citrate [extracellular] + Co2+ [extracellular] <-> H+ [cytosol] + Citrate [cytosol] + Co2+ [cytosol]

8. JM_Cre_733 (rxn34088_c)
   Oxaloacetate [extracellular] + H+ [extracellular] + Citrate [extracellular] <-> Oxaloacetate [cytosol] + H+ [cytosol] + Citrate [cytosol]

9. Sulfite Reductase (methylmenaquinone) (rxn13746_c)
   Sulfite [extracellular] + 3 methymenaquinol 7 [extracellular] <-> 3 H2O [cytosol] + H2S [cytosol] + 3 methylmenaquinone 7 [cytosol]

10. all-trans-Octaprenyl diphosphate (rxn09732_c)
   Farnesylfarnesylgeraniol [extracellular] <-> Farnesylfarnesylgeraniol [cytosol]

11. Acyl-[acyl-carrier-protein] transporter, mitochondrial (rxn13157_c)
   hexadecanoyl-acp [extracellular] <-> hexadecanoyl-acp [cytosol]

12. farnesyl diphosphate transport (mitochondrial) (rxn13290_c)
   Farnesyldiphosphate [extracellular] <-> Farnesyldiphosphate [cytosol]

13. TRANS-RXN0-480.cp (rxn29220_c)
   Selenocysteine [extracellular] <-> Selenocysteine [cytosol]

14. 3-Oxalomalate transport via proton symport (rxn12545_c)
   3-Oxalomalate [extracellular] + 3 H+ [extracellular] <-> 3 H+ [cytosol] + 3-Oxalomalate [cytosol]

15. dAMP transport via diffusion (extracellular to periplasm) (rxn08303_c)
   dAMP [extracellular] <-> dAMP [cytosol]

16. Dipeptide transport (ala-leu) (rxn30267_c)
   L-ala-L-leu [extracellular] <-> L-ala-L-leu [cytosol]

17. Mg2+-Importing Atpase (rxn08924_c), EC 3.6.3.2, 7.2.2.m
   H2O [extracellular] + ATP [cytosol] + Mg [extracellular] -> ADP [cytosol] + Phosphate [cytosol] + H+ [cytosol] + Mg [cytosol]

18. 3-Methyl-2-oxopentanoate transport, diffusion, mitochondrial (rxn09798_c)
   3MOP [extracellular] <-> 3MOP [cytosol]

19. Dipeptide transport (ala-gln) (rxn30269_c)
   L-ala-L-gln [extracellular] <-> L-ala-L-gln [cytosol]

20. Intracellular_FADH2_transport (rxn32642_c)
   FADH2 [extracellular] <-> FADH2 [cytosol]

21. sulfate transport exchange via proton symport (rxn10604_c)
   Sulfite [extracellular] + H+ [extracellular] <-> H+ [cytosol] + Sulfite [cytosol]

22. fatty acid peroxisomal transport via ABC system (rxn09851_c)
   Tetradecenoyl-CoA [extracellular] + H2O [extracellular] + ATP [cytosol] <-> ADP [cytosol] + Phosphate [cytosol] + H+ [cytosol] + Tetradecenoyl-CoA [cytosol]

23. 5,10-Methylenetetrahydrofolate uptake carrier (rxn34512_c)
   H+ [extracellular] + 5-10-Methylenetetrahydrofolate [extracellular] <-> H+ [cytosol] + 5-10-Methylenetetrahydrofolate [cytosol]

24. ATP phosphohydrolase (disaccharide-importing) (rxn18509_c), EC 3.6.3.18
   Cellotetraose [extracellular] + H2O [extracellular] + ATP [cytosol] -> Cellotetraose [cytosol] + ADP [cytosol] + Phosphate [cytosol] + H+ [cytosol]

25. D-alanyl-D-alanine (DalaDala) transport via diffusion (extracellular to periplasm) (rxn08099_c)
   Ala-Ala [extracellular] <-> Ala-Ala [cytosol]

26. L-cystine transport via ABC system (rxn10415_c), EC 3.A.1.3.-
   L-Cystine [extracellular] + H2O [extracellular] + ATP [cytosol] -> L-Cystine [cytosol] + ADP [cytosol] + Phosphate [cytosol] + H+ [cytosol]

27. Abc-Type Manganese Permease Complex (rxn05149_c), EC 3.6.3.35, 3.A.1.15.-, 7.2.2.c
   Mn2+ [extracellular] + H2O [extracellular] + ATP [cytosol] <-> Mn2+ [cytosol] + ADP [cytosol] + Phosphate [cytosol] + H+ [cytosol]

28. sulfate transport via sodium symport (rxn12811_c)
   Sulfate [extracellular] + 2 Na+ [extracellular] <-> Sulfate [cytosol] + 2 Na+ [cytosol]

29. Quinolinate reversible mitochondrial transport (rxn09716_c)
   Quinolinate [extracellular] <-> Quinolinate [cytosol]

30. Thiamine Diphosphate Transport (Plastidial Membrane) (rxn32561_c)
   TPP [extracellular] <-> TPP [cytosol]

31. LalaDgluMdapDala (pentapeptide) transport via diffusion (extracellular to periplasm) (rxn08009_c)
   L-alanine-D-glutamate-meso-2,6-diaminoheptanedioate-D-alanine [extracellular] <-> L-alanine-D-glutamate-meso-2,6-diaminoheptanedioate-D-alanine [cytosol]

32. UDP-N-acetyl-D-glucosamine transport via diffusion (extracellular to periplasm) (rxn09342_c)
   UDP-N-acetylglucosamine [extracellular] <-> UDP-N-acetylglucosamine [cytosol]

33. catechol transport via diffusion ( periplasm) (rxn12790_c)
   Catechol [extracellular] <-> Catechol [cytosol]

34. Dipeptide transport (met-ala) (rxn30281_c)
   L-met-L-ala [extracellular] <-> L-met-L-ala [cytosol]

35. Dipeptide transport via ABC system (ala-his) (rxn30264_c)
   L-ala-L-his [extracellular] + H2O [extracellular] + ATP [cytosol] <-> ADP [cytosol] + Phosphate [cytosol] + H+ [cytosol] + L-ala-L-his [cytosol]

36. Acyl-[acyl-carrier-protein] transporter, mitochondrial (rxn13152_c)
   Acetyl-ACP [extracellular] <-> Acetyl-ACP [cytosol]

37. - (rxn32285_c)
   Malonyl-CoA [extracellular] <-> Malonyl-CoA [cytosol]

38. Dihydropteroate mitochondrial transport via diffusion (rxn09768_c)
   Dihydropteroate [extracellular] <-> Dihydropteroate [cytosol]

39. TRANS-RXN0-479.cp (rxn29219_c)
   Selenite [extracellular] + H2O [extracellular] + ATP [cytosol] <-> ADP [cytosol] + Phosphate [cytosol] + H+ [cytosol] + Selenite [cytosol]

40. Fructoselysine transport via proton symport (periplasm) (rxn08533_c)
   fructoselysine [extracellular] + H+ [extracellular] <-> fructoselysine [cytosol] + H+ [cytosol]

41. Transport of dethiobiotin, mitochondrial (rxn13121_c)
   Dethiobiotin [extracellular] <-> Dethiobiotin [cytosol]

42. sphinganine 1-phosphate endoplasmic reticular transport (rxn13396_c)
   Sphinganine 1-phosphate [extracellular] <-> Sphinganine 1-phosphate [cytosol]

43. Chloride/Proton Antiport (rxn08233_c)
   2 Cl- [extracellular] + H+ [extracellular] <-> H+ [cytosol] + 2 Cl- [cytosol]

44. L-Prolinylglycine transport via diffusion (extracellular to periplasm) (rxn09190_c)
   L-Prolinylglycine [extracellular] <-> L-Prolinylglycine [cytosol]

45. calcium (Ca+2) transport via diffusion (extracellular to periplasm) (rxn08186_c)
   Ca2+ [extracellular] <-> Ca2+ [cytosol]

46. Aspartate:Na+ symporter (rxn34357_c)
   L-Aspartate [extracellular] + Na+ [extracellular] <-> L-Aspartate [cytosol] + Na+ [cytosol]

47. Cotransport of L-glycine and H+ (rxn42058_c)
   2 Glycine [extracellular] + 2 H+ [extracellular] <-> 2 Glycine [cytosol] + 2 H+ [cytosol]

48. Cotransport of L-cysteine and H+ (rxn47074_c)
   2 H+ [extracellular] + 2 L-Cysteine [extracellular] <-> 2 H+ [cytosol] + 2 L-Cysteine [cytosol]

49. Trans-Rxnbwi-115637.Ce.Maizeexp.Trp_Trp (rxn05663_c), EC 2.A.3.1.-
   L-Tryptophan [extracellular] + H+ [extracellular] <-> L-Tryptophan [cytosol] + H+ [cytosol]

50. L-Valine Transport In Via Sodium Symport (rxn05242_c)
   L-Valine [extracellular] + Na+ [extracellular] <-> L-Valine [cytosol] + Na+ [cytosol]

51. sodium independent glutamine/arginine exchange (rxn27379_c)
   L-Arginine [extracellular] + L-Glutamine [extracellular] <-> L-Arginine [cytosol] + L-Glutamine [cytosol]

52. Cotransport of L-methionine and H+ (rxn47471_c)
   2 L-Methionine [extracellular] + 2 H+ [extracellular] <-> 2 L-Methionine [cytosol] + 2 H+ [cytosol]

53. L-Isoleucine Transport In Via Sodium Symport (rxn05241_c)
   L-Isoleucine [extracellular] + Na+ [extracellular] <-> L-Isoleucine [cytosol] + Na+ [cytosol]

54. L-threonine  via sodium symport (periplasm) (rxn09306_c)
   L-Threonine [extracellular] + Na+ [extracellular] <-> L-Threonine [cytosol] + Na+ [cytosol]

55. L-lysine transport via diffusion (extracellular to periplasm) (rxn08856_c)
   L-Lysine [extracellular] <-> L-Lysine [cytosol]

56. - (rxn32502_c)
   L-Glutamate [extracellular] + L-Proline [extracellular] <-> L-Glutamate [cytosol] + L-Proline [cytosol]

57. Cotransport of L-serine and H+ (rxn42988_c)
   2 L-Serine [extracellular] + 2 H+ [extracellular] <-> 2 L-Serine [cytosol] + 2 H+ [cytosol]

58. Asparagine/Na+ symporter (rxn34491_c)
   L-Asparagine [extracellular] + Na+ [extracellular] <-> L-Asparagine [cytosol] + Na+ [cytosol]

59. Cotransport of L-leucine and H+ (rxn46214_c)
   2 H+ [extracellular] + 2 L-Leucine [extracellular] <-> 2 H+ [cytosol] + 2 L-Leucine [cytosol]

60. Trans-Rxnbwi-115637.Ce.Maizeexp.Tyr_Tyr (rxn05301_c), EC 2.A.3.1.-
   L-Tyrosine [extracellular] + H+ [extracellular] <-> H+ [cytosol] + L-Tyrosine [cytosol]

61. Cotransport of L-phenylalanine and H+ (rxn40745_c)
   2 L-Phenylalanine [extracellular] + 2 H+ [extracellular] <-> 2 L-Phenylalanine [cytosol] + 2 H+ [cytosol]

62. Cotransport of L-histidine and H+ (rxn44825_c)
   2 H+ [extracellular] + 2 L-Histidine [extracellular] <-> 2 H+ [cytosol] + 2 L-Histidine [cytosol]

63. Cotransport of L-alanine and H+ (rxn47859_c)
   2 L-Alanine [extracellular] + 2 H+ [extracellular] <-> 2 L-Alanine [cytosol] + 2 H+ [cytosol]